Cysteine and methionine metabolism in an organism or community that the file does not name
Subsystem of iAN1128_sucrose (SBGlab/PROMICON), a genome-scale metabolic model of an organism or community that the file does not name. It holds 18 reactions and 28 genes.
The model file names no subsystems; reactions are grouped by the subsystem or pathway that their identifiers have in BiGG, VMH, KEGG or MetaCyc, so a group may be only a fragment of its pathway.

1. L-cysteate:2-oxoglutarate aminotransferase
   L-Cysteate + 2-Oxoglutarate <=> 3-Sulfopyruvate + L-Glutamate  (cytosol)
   Genes: RPA4331

2. L-Cysteine:2-oxoglutarate aminotransferase
   2-Oxoglutarate + L-Cysteine <=> Mercaptopyruvate + L-Glutamate  (cytosol)
   Genes: RPA4331

3. S-Adenosyl-L-homocysteine hydrolase
   S-Adenosyl-L-homocysteine + H2O <=> L-Homocysteine + Adenosine  (cytosol)
   Genes: RPA4015

4. O-Acetyl-L-homoserine acetate-lyase (adding methanethiol)
   Thioredoxin + O-Acetyl-L-homoserine + Thiosulfate <=> Sulfite + L-Homocysteine + Thioredoxindisulfide + Acetate + H  (cytosol)
   Genes: RPA1569 or RPA2349 or RPA2350 or RPA2362 or RPA2763 or RPA4251 or RPA4591

5. 5-Methyltetrahydropteroyltri-L-glutamateL-homocysteine
   L-Homocysteine + 5-Methyltetrahydropteroyltri-L-glutamate <=> Tetrahydropteroyltri-L-glutamate + L-Methionine  (cytosol)
   Genes: RPA2181 or RPA2397 or RPA4024

6. 5-MethyltetrahydrofolateL-homocysteine S-methyltransferase
   L-Homocysteine + 5-Methyltetrahydrofolate <=> Tetrahydrofolate + H + L-Methionine  (cytosol)
   Genes: RPA3702

7. ATPL-methione S-adenosyltransferase
   ATP + H2O + L-Methionine => Diphosphate + S-Adenosyl-L-methionine + H + Orthophosphate  (cytosol)
   Genes: RPA4016

8. O-Succinyl-L-homoserine succinate-lyase (adding cysteine)
   Hydrogensulfide + O-Succinyl-L-homoserine <=> L-Homocysteine + H + Succinate  (cytosol)
   Genes: RPA4766

9. Acetyl-CoAL-homoserine O-acetyltransferase
   Acetyl-CoA + L-Homoserine => CoA + O-Acetyl-L-homoserine  (cytosol)
   Genes: RPA4437

10. O-Acetyl-L-homoserine acetate-lyase (adding methanethiol)
   Hydrogensulfide + O-Acetyl-L-homoserine => L-Homocysteine + Acetate + H  (cytosol)
   Genes: RPA1569 or RPA2349 or RPA2350 or RPA2362 or RPA2763 or RPA4251 or RPA4591

11. S-Adenosyl-L-homocysteine homocysteinylribohydrolase
   S-Adenosyl-L-homocysteine + H2O <=> Adenine + S-(5-Deoxy-D-ribos-5-yl)-L-homocysteine + H  (cytosol)
   Genes: RPA3739

12. 5-Methylthioadenosineorthophosphate
   5'-Methylthioadenosine + Orthophosphate <=> Adenine + S-Methyl-5-thio-D-ribose1-phosphate  (cytosol)
   Genes: RPA4821

13. 5-Methylthio-5-deoxy-D-ribose-1-phosphate ketol-isomerase
   S-Methyl-5-thio-D-ribose1-phosphate <=> S-Methyl-5-thio-D-ribulose1-phosphate  (cytosol)
   Genes: RPA4820

14. serine O-acetyltransferase
   Acetyl-CoA + L-Serine => CoA + O-Acetyl-L-serine  (cytosol)
   Genes: RPA1425 or RPA3429

15. O3-Acetyl-L-serine acetate-lyase (adding hydrogen sulfide)
   Hydrogensulfide + O-Acetyl-L-serine => Acetate + L-Cysteine + H  (cytosol)
   Genes: RPA0557 or RPA2568

16. L-Cysteine L-homocysteine-lyase (deaminating)
   L-Cysteine + H2O => Hydrogensulfide + NH3 + Pyruvate  (cytosol)
   Genes: RPA0371 or RPA2357 or RPA2559

17. Succinyl-CoAL-homoserine O-succinyltransferase
   Succinyl-CoA + L-Homoserine => CoA + O-Succinyl-L-homoserine  (cytosol)
   Genes: RPA4590

18. 1,2-dihydroxy-5-(methylthio)pent-1-en-3-oneoxygen oxidoreductase
   1,2-dihydroxy-3-keto-5-methylthiopentene + Oxygen => Formate + 4-Methylthio-2-oxobutanoicacid + H  (cytosol)
   Genes: RPA2352

Genes: RPA4331, RPA4015, RPA0557, RPA2568, RPA1569, RPA2349, RPA2350, RPA2362, RPA2763, RPA4251, RPA4591, RPA0371, RPA2357, RPA2559, RPA2181, RPA2397, RPA4024, RPA3702, RPA4016, RPA4437, RPA4766, RPA3739, RPA1425, RPA3429, RPA4821, RPA4590, RPA4820, RPA2352